One subsystem of 490.6 (emmamglass/PATHGENN), a genome-scale metabolic model of Neisseria sicca: 17 reactions and 19 genes.
The model file names no subsystems; reactions are grouped by the subsystem or pathway that their identifiers have in BiGG, VMH, KEGG or MetaCyc, so a group may be only a fragment of its pathway.
Gene identifiers with a prefix, such as nsi:A6J88_11915, appear to be sequence matches in KEGG and can belong to other species.

reaction | equation | compartment | EC | gene rule | PMID
Phosphoglucomutase | Ribose 1-phosphate <-> alpha-D-Ribose 5-phosphate | cytosol | 5.4.2.2, 5.4.2.7 | nsi:A6J88_11915 or salx:SALLE_v1c03860 | -
Transketolase | D-Xylulose5-phosphate + alpha-D-Ribose 5-phosphate <-> Glyceraldehyde3-phosphate + Sedoheptulose7-phosphate | cytosol | 2.2.1.1 | nsi:A6J88_12250 | -
Transaldolase | Sedoheptulose7-phosphate + Glyceraldehyde3-phosphate <-> D-Erythrose4-phosphate + D-fructose-6-phosphate | cytosol | 2.2.1.2 | nsi:A6J88_12755 | -
D-Fructose 6-phosphate:D-glyceraldehyde-3-phosphate glycolaldehyde transferase | D-Xylulose5-phosphate + D-Erythrose4-phosphate <-> Glyceraldehyde3-phosphate + 6-O-phosphonato-beta-D-fructofuranose | cytosol | 2.2.1.1 | nsi:A6J88_12250 | -
2-Dehydro-3-Deoxy-D-Gluconate-6-Phosphate D-Glyceraldehyde-3-Phosphate-Lyase | 2-Keto-3-deoxy-6-phosphogluconate <-> Pyruvate + Glyceraldehyde3-phosphate | cytosol | 4.1.2.-, 4.1.2.14 | nsi:A6J88_00050 | -
ATP:(R)-glycerate 2-phosphotransferase | ATP + Glycerate <-> ADP + H+ + 2-Phospho-D-glycerate | cytosol | 2.7.1.-, 2.7.1.165, 2.7.1.31 | tni:TVNIR_3182 | -
2-amino-2-deoxy-D-gluconate ammonia-lyase | Glucosaminate -> 2-keto-3-deoxygluconate + NH3 | cytosol | 4.3.1.9 | nsi:A6J88_08345 | -
6-phosphoglucose dehydrogenase | NADP + beta-D-Glucose 6-phosphate <-> 6-phospho-D-glucono-1-5-lactone + NADPH + H+ | cytosol | 1.1.1.49 | nsi:A6J88_00060 | -
6-Phosphogluconolactonase | H2O + 6-phospho-D-glucono-1-5-lactone <-> H+ + 6-Phospho-D-gluconate | cytosol | 3.1.1.31 | nsi:A6J88_00065 | -
6-Phospho-D-gluconate hydro-lyase(2-dehydro-3-deoxy-6-phospho-D-gluconate-forming) | 6-Phospho-D-gluconate -> 2-Dehydro-3-deoxy-D-galactonate 6-phosphate + H2O | cytosol | 4.2.1.12 | nsi:A6J88_00055 | -
Phosphogluconate Dehydrogenase (Decarboxylating) | NADP + 6-Phospho-D-gluconate <-> NADPH + CO2 + D-Ribulose5-phosphate | cytosol | 1.1.1.351, 1.1.1.44 | nsi:A6J88_03190 or mkr:MKOR_00050 | -
5-phosphoribose isomerase | ribose-5-phosphate <-> D-Ribulose5-phosphate | cytosol | 5.3.1.6 | dfg:B0537_15720 or nsi:A6J88_08405 or nsi:A6J88_02385 | -
Erythrose-4-Phosphate Epimerase | D-Ribulose5-phosphate <-> D-Xylulose5-phosphate | cytosol | 5.1.3.1 | nsi:A6J88_09615 | -
Ribokinase | D-Ribose + ATP <-> ADP + H+ + ribose-5-phosphate | cytosol | 2.7.1.15 | nsi:A6J88_06130 | -
5-phosphoribose pyrophosphorylase | ATP + ribose-5-phosphate <-> AMP + H+ + PRPP | cytosol | 2.7.6.1 | nsi:A6J88_13025 | -
Deoxyribokinase | deoxyribose-5-phosphate + ADP + H+ <-> Thyminose + ATP | cytosol | 2.7.1.15 | nsi:A6J88_06130 | -
D-Glucono-1,5-lactone lactonohydrolase | Gluconolactone + H2O <-> GLCN + H+ | cytosol | 3.1.1.17 | psl:Psta_4204 | -

Genes: dfg:B0537_15720, nsi:A6J88_08405, nsi:A6J88_02385, nsi:A6J88_11915, salx:SALLE_v1c03860, tni:TVNIR_3182, nsi:A6J88_08345, nsi:A6J88_00060, nsi:A6J88_12755, nsi:A6J88_13025, nsi:A6J88_09615, nsi:A6J88_00050, nsi:A6J88_00055, nsi:A6J88_12250, nsi:A6J88_00065, nsi:A6J88_06130, psl:Psta_4204, nsi:A6J88_03190, mkr:MKOR_00050

Subsystem: Pentose phosphate pathway